AGORA2 Lactobacillus paracasei subsp paracasei Lpp122: Alanine and aspartate metabolism
Organism: Lactobacillus paracasei subsp paracasei Lpp122
10 reactions and 12 genes.
Reactions are grouped by the subsystem they have in other AGORA2 strains.

reaction | equation | compartment | EC | gene rule | PMID
ALAD_L: L-alanine dehydrogenase | L-alanine + H2O + NAD+ -> H+ + NADH + Ammonium + Pyruvate | cytoplasm | 1.4.1.1 | 1256218.3.2173.peg | -
ALAR: Alanine Racemase | L-alanine <-> D-alanine | cytoplasm | 5.1.1.1 | 1256218.3.478.peg | -
ALAALA: D-alanine--D-alanine ligase (EC 6.3.2.4) | 2 D-alanine + ATP -> ADP + D-Alanyl-D-alanine + H+ + phosphate | cytoplasm | 6.3.2.4 | - | -
NACASPAH: N-Acetyl-L-Aspartate Amidohydrolase | N-acetyl-L-aspartate(2-) + H2O -> Acetate + L-aspartate | cytoplasm | 3.5.1.15 | LPP122_RS03785 | -
ARGSS: Argininosuccinate Synthase | L-aspartate + ATP + L-citrulline -> AMP + N(omega)-(L-Arginino)succinate + H+ + Diphosphate | cytoplasm | 6.3.4.5 | 1256218.3.778_23.peg | -
ARGSL: Argininosuccinate Lyase | N(omega)-(L-Arginino)succinate <-> L-arginine + Fumarate | cytoplasm | 4.3.2.1 | 1256218.3.2024_25.peg or 1256218.3.779_26.peg | -
ASNS1: Asparagine Synthase (Glutamine-Hydrolysing) | L-aspartate + ATP + L-glutamine + H2O -> AMP + L-asparagine + L-glutamate + H+ + Diphosphate | cytoplasm | 6.3.5.4 | 1256218.3.2763_11.peg | -
r0127: L-Asparagine Amidohydrolase / Cyanoamino Acid Metabolism / Nitrogen Metabolism Ec:3.5.1.1 Ec:3.5.1.38 | L-asparagine + H2O -> L-aspartate + Ammonium | cytoplasm | 3.5.1.38 | 1256218.3.972_15.peg | -
ASPT: L-aspartase | L-aspartate -> Fumarate + Ammonium | cytoplasm | 4.3.1.1 | WP_016371239.1 or LPP122_RS09230 | -
ASPTA: Aspartate Transaminase | 2-Oxoglutarate + L-aspartate <-> L-glutamate + Oxaloacetate | cytoplasm | 2.6.1.1 | 1256218.3.1193.peg or 1256218.3.389.peg | -